One subsystem of AGORA2 Lactobacillus johnsonii FI9785, a genome-scale metabolic model of Lactobacillus johnsonii FI9785, version 2.01: 14 reactions and 17 genes.
Reactions are grouped by the subsystem they have in other AGORA2 strains.

reaction | equation | compartment | EC | gene rule | PMID
N-Acetylglucosamine-6-Phosphate Deacetylase | N-acetyl-D-glucosamine 6-phosphate(2-) + H2O → Acetate + D-Glucosamine 6-phosphate | cytoplasm | 3.5.1.25 | FI9785_RS00575 or WP_012845499.1 | -
Glucosamine-6-Phosphate Deaminase | D-Glucosamine 6-phosphate + H2O → D-Fructose 6-phosphate + Ammonium | cytoplasm | 3.5.99.6 | FI9785_RS08405 or WP_012846808.1 | -
Glutamine-Fructose-6-Phosphate Transaminase | D-Fructose 6-phosphate + L-glutamine → D-Glucosamine 6-phosphate + L-glutamate | cytoplasm | 2.6.1.16 | 633699.4.617.peg | -
UDPglucosamine 4-epimerase | UDP-glucosamine ⇌ UDP-galactosamine | cytoplasm | - | FI9785_RS07090 | -
UDP-N-Acetylglucosamine Diphosphorylase | N-Acetyl-D-glucosamine 1-phosphate + H+ + UTP → Diphosphate + UDP-N-acetyl-alpha-D-glucosamine(2-) | cytoplasm | 2.7.7.23 | 633699.4.222_5_4.peg | -
UDP-N-acetylglucosamine 2-epimerase | UDP-N-acetyl-alpha-D-glucosamine(2-) ⇌ UDP-N-acetyl-D-mannosamine | cytoplasm | 5.1.3.14 | WP_012845884.1 or FI9785_RS02880 | -
beta-1,4-N-acetylmannosaminyltransferase | UDP-N-acetyl-D-mannosamine + Undecaprenyl diphospho N-acetyl-glucosamine ⇌ N-Acetyl-beta-D-mannosaminyl-1,4-N-acetyl-D- glucosaminyldiphosphoundecaprenol + H+ + UDP | cytoplasm | 2.4.1.187 | FI9785_RS06985 | -
UDP-N-acetyl-D-glucosamine 2-epimerase (Hydrolysis) | H2O + UDP-N-acetyl-alpha-D-glucosamine(2-) ⇌ N-acetyl-D-mannosamine + H+ + UDP | cytoplasm | 3.2.1.183, 5.1.3.14, 5.1.3.7 | FI9785_RS02880 or WP_012845884.1 | -
N-acetylneuraminate synthase | N-acetyl-D-mannosamine + H2O + Phosphoenolpyruvate → N-acetylneuraminate + phosphate | cytoplasm | 2.5.1.56, 4.1.3.19 | WP_012845753.1 | -
N-Acetyl-D-Mannosamine Kinase | N-acetyl-D-mannosamine + ATP → N-acetyl-D-mannosamine 6-phosphate(2-) + ADP + H+ | cytoplasm | 2.7.1.60 | WP_012845570.1 or FI9785_RS00990 | -
N-Acetylneuraminate 9-Phosphate Pyruvate-Lyase (Pyruvate-Phosphorylating) | N-acetyl-D-mannosamine 6-phosphate(2-) + H2O + Phosphoenolpyruvate → N-Acetylneuraminate 9-phosphate + phosphate | cytoplasm | 2.5.1.57 | WP_012845753.1 | -
UDP-N-Acetylglucosamine 4-Epimerase | UDP-N-acetyl-alpha-D-glucosamine(2-) ⇌ UDP-N-acetyl-D-galactosamine(2-) | cytoplasm | 5.1.3.7 | FI9785_RS07090 | -
UDP-N-acetylglucosamine 1-carboxyvinyltransferase (EC 2.5.1.7) | Phosphoenolpyruvate + UDP-N-acetyl-alpha-D-glucosamine(2-) ⇌ phosphate + UDP-N-acetyl-3-O-(1-carboxyvinyl)-D-glucosamine | cytoplasm | 2.5.1.7 | WP_012845596.1 or FI9785_RS01140 | -
UDPgalactopyranose mutase | UDP-D-galactose(2-) → UDP-D-galacto-1,4-furanose | cytoplasm | 5.4.99.9 | WP_012846309.1 or FI9785_RS05270 | -

Subsystem: Aminosugar metabolism